A KEGG organism pathway
Organism: Leptospira interrogans serovar Lai IPAV (Prokaryotes > Bacteria > Spirochaetota > Leptospira)
Genes are placed on KEGG's reference pathway by orthology. The organism may not use every step.

[Reaction sequence 1]
1) Pyruvate => (R)-2-Methylmalate. Acetyl-CoA + Pyruvate + H2O <=> (R)-2-Methylmalate + CoA (R07399, EC 2.3.3.21). Catalysed by (R)-citramalate synthase: leuA (LIF_A1919).
2) (R)-2-Methylmalate <=> 2-Methylmaleate. (R)-2-Methylmalate <=> 2-Methylmaleate + H2O (R03896, EC 4.2.1.35). Catalysed by 3-isopropylmalate/(R)-2-methylmalate dehydratase large subunit: leuC (LIF_A1698); 3-isopropylmalate/(R)-2-methylmalate dehydratase small subunit: leuD (LIF_A1699).
3) 2-Methylmaleate <=> D-erythro-3-Methylmalate. 2-Methylmaleate + H2O <=> D-erythro-3-Methylmalate (R03898, EC 4.2.1.35). Catalysed by 3-isopropylmalate/(R)-2-methylmalate dehydratase large subunit: leuC; 3-isopropylmalate/(R)-2-methylmalate dehydratase small subunit: leuD.
4) D-erythro-3-Methylmalate <=> 2-Oxobutanoate. 2-Oxobutanoate + CO2 + NADH + H+ <=> D-erythro-3-Methylmalate + NAD+ (R00994, EC 1.1.1.85). Catalysed by 3-isopropylmalate dehydrogenase: leuB (LIF_A1750).

[Further reactions]
* Pyruvate => (S)-2-Acetolactate. (S)-2-Acetolactate + CO2 <=> 2 Pyruvate (R00226, EC 2.2.1.6). Catalysed by acetolactate synthase I/II/III large subunit: ilvB (LIF_A0708), ilvB (LIF_A2102); acetolactate synthase I/III small subunit: ilvH (LIF_A2101).
* L-erythro-3-Methylmalyl-CoA <=> 2-Methylfumaryl-CoA. L-erythro-3-Methylmalyl-CoA <=> 2-Methylfumaryl-CoA + H2O (R05076, EC 4.2.1.148). Catalysed by 2-methylfumaryl-CoA hydratase: LIF_A2151.
* Itaconate <=> Itaconyl-CoA. ATP + Itaconate + CoA <=> ADP + Orthophosphate + Itaconyl-CoA (R02404, EC 6.2.1.5). Catalysed by succinyl-CoA synthetase alpha subunit: sucD (LIF_A0892); succinyl-CoA synthetase beta subunit: sucC (LIF_A0893).

This pathway is C5-Branched dibasic acid metabolism - Leptospira interrogans serovar Lai IPAV.
KEGG pathway lie00660
Class: Metabolism > Carbohydrate metabolism

[Modules complete in this genome]
* Isoleucine biosynthesis, pyruvate => 2-oxobutanoate (M00535)
